A KEGG organism pathway
Organism: Shewanella sp. YLB-09 (Prokaryotes > Bacteria > other Gammaproteobacteria > Shewanella)
The steps and any description are KEGG's general ones. This genome's genes are matched to them by orthology.
Only part of this genome's gene assignments is listed here.

## Reactions
- Phosphatidylserine => Phosphatidylethanolamine. Phosphatidylserine <=> Phosphatidylethanolamine + CO2 (R02055, EC 4.1.1.65). Catalysed by phosphatidylserine decarboxylase: psd (FS418_23040).
- sn-Glycerol 3-phosphate <=> Glycerone phosphate. sn-Glycerol 3-phosphate + NAD+ <=> Glycerone phosphate + NADH + H+ (R00842, EC 1.1.1.94). Catalysed by glycerol-3-phosphate dehydrogenase (NAD(P)+): gpsA (FS418_26545).
- sn-Glycerol 3-phosphate <=> Glycerone phosphate. sn-Glycerol 3-phosphate + NADP+ <=> Glycerone phosphate + NADPH + H+ (R00844, EC 1.1.1.94). Catalysed by glycerol-3-phosphate dehydrogenase (NAD(P)+): gpsA.
- sn-Glycerol 3-phosphate => 1-Acyl-sn-glycerol 3-phosphate. sn-Glycerol 3-phosphate + Acyl-CoA <=> 1-Acyl-sn-glycerol 3-phosphate + CoA (R00851, EC 2.3.1.15). Catalysed by glycerol-3-phosphate O-acyltransferase: plsB (FS418_01075), plsB (FS418_02685).
- CDP-diacylglycerol => Phosphatidylglycerophosphate. CDP-diacylglycerol + sn-Glycerol 3-phosphate <=> CMP + Phosphatidylglycerophosphate (R01801, EC 2.7.8.5). Catalysed by CDP-diacylglycerol---glycerol-3-phosphate 3-phosphatidyltransferase: pgsA (FS418_15210).

This pathway is Glycerophospholipid metabolism - Shewanella sp. YLB-09.
KEGG pathway shey00564
Class: Metabolism > Lipid metabolism
